Anabaena_sp__PCC_7108_net_KBase_model (jackmeersman/ComputationalBiologyResearch), a genome-scale metabolic model of Anabaena sp. PCC 7108: subsystems with one or two reactions
The model file names no subsystems; reactions are grouped by the subsystem or pathway that their identifiers have in BiGG, VMH, KEGG or MetaCyc, so a group may be only a fragment of its pathway.

Biosynthesis of siderophore group nonribosomal peptides
- H2O + Isochorismate → Pyruvate + 2,3-Dihydroxy-2,3-dihydrobenzoate in the cytosol_0. Isochorismate pyruvate-hydrolase (EC 3.3.2.1), encoded by kb|g.32082.CDS.5239.

Flavone and flavonol biosynthesis
- UDP-apiose + Cosmetin ⇌ UDP + Apiin in the cytosol_0. UDP apiose apigenin 7 O beta D glucoside 2 O beta D apiofuranosyltransferase (EC 2.4.2.25), encoded by kb|g.32082.CDS.4129.
- UDP-glucose + Vitexin ⇌ UDP + Flavosativaside in the cytosol_0. UDPglucose:vitexin 2''-O-beta-D-glucosyltransferase (EC 2.4.1.105), encoded by kb|g.32082.CDS.4787.

Limonene and pinene degradation
- H2O + NAD + trans-2-Methyl-5-isopropylhexa-2,5-dienal ⇌ NADH + 2 H+ + trans-2-Methyl-5-isopropylhexa-2,5-dienoic acid in the cytosol_0. trans-2-Methyl-5-isopropylhexa-2,5-dienal dehydrogenase (EC 1.2.1.-), encoded by kb|g.32082.CDS.2730.
- H2O + NAD + cis-2-Methyl-5-isopropylhexa-2,5-dienal ⇌ NADH + 2 H+ + cis-2-Methyl-5-isopropylhexa-2,5-dienoic acid in the cytosol_0. cis-2-Methyl-5-isopropylhexa-2,5-dienal dehydrogenase (EC 1.2.1.-), encoded by kb|g.32082.CDS.2730.

superpathway of chorismate metabolism
- 1-4-Dihydroxy-2-naphthoate + Farnesylfarnesylgeraniol → CO2 + PPi + 2-Demethylmenaquinol 8 in the cytosol_0. 1,4-dihydroxy-2-naphthoate octaprenyltransferase (EC 2.5.1.74), encoded by kb|g.32082.CDS.1803.
- H2O + GTP → Formate + H+ + 7,8-Dihydroneopterin 3'-triphosphate in the cytosol_0. GTP 7,8-8,9-dihydrolase (EC 3.5.4.16), encoded by kb|g.32082.CDS.4217.

superpathway of purines degradation in plants
- H2O + H+ + Guanosine ⇌ NH3 + Xanthosine in the cytosol_0. Guanosine aminohydrolase (EC 3.5.4.15), encoded by kb|g.32082.CDS.1139.

(aminomethyl)phosphonate degradation
- H2O + PPi → 2 Phosphate + H+ in the cytosol_0. diphosphate phosphohydrolase (EC 3.6.1.1), encoded by kb|g.32082.CDS.762.

Phosphonate and phosphinate metabolism
- CTP + Ciliatine ⇌ PPi + H+ + CMPciliatine in the cytosol_0. CTP:ethanolamine-phosphate cytidylyltransferase (EC 2.7.7.14), encoded by kb|g.32082.CDS.2840 or kb|g.32082.CDS.3052.

iron reduction and absorption
- NAD + H+ + 2 Fe2+ ⇌ NADH + 2 fe3 in the cytosol_0. Fe2 NAD oxidoreductase (EC 1.16.1.7), encoded by kb|g.32082.CDS.809 or kb|g.32082.CDS.2102.

Ascorbate and aldarate metabolism
- D-Mucic acid → H2O + 5-Dehydro-4-deoxy-D-glucarate in the cytosol_0. galactarate hydro lyase 5 dehydro 4 deoxy D glucarate forming (EC 4.2.1.42), encoded by kb|g.32082.CDS.4848 or kb|g.32082.CDS.4584.
- NAD + L-Arabinose ⇌ NADH + H+ + L-Arabinono-1,4-lactone in the cytosol_0. L-Arabinose:NAD+ 1-oxidoreductase (EC 1.1.1.46), encoded by ((kb|g.32082.CDS.3736)) or ((kb|g.32082.CDS.3736)).

Fatty Acid Degradation
- NAD + (S)-3-Hydroxybutyryl-CoA ⇌ NADH + H+ + Acetoacetyl-CoA in the cytosol_0. (S)-3-Hydroxybutanoyl-CoA:NAD+ oxidoreductase (EC 1.1.1.211, 1.1.1.35), encoded by ((kb|g.32082.CDS.1752)) or ((kb|g.32082.CDS.1752)).
- (S)-3-Hydroxybutyryl-CoA ⇌ H2O + Crotonyl-CoA in the cytosol_0. (S)-3-Hydroxybutanoyl-CoA hydro-lyase (EC 4.2.1.-, 4.2.1.17, 4.2.1.55), encoded by kb|g.32082.CDS.1752.

pyruvate fermentation to opines
- H2O + NAD + beta-Alanopine ⇌ NADH + Pyruvate + H+ + beta-Alanine in the cytosol_0. N D 1 carboxyethyl beta alanine NAD oxidoreductase beta alanine forming (EC 1.5.1.26), encoded by kb|g.32082.CDS.614.

Carbon fixation pathways in prokaryotes
- (3S)-Citryl-CoA ⇌ Acetyl-CoA + Oxaloacetate + H+ in the cytosol_0. 3S citryl CoA oxaloacetate lyase acetyl CoA forming (EC 4.1.3.34), encoded by kb|g.32082.CDS.703.
- Fumarate + FADH2 → FAD + Succinate + H+ in the cytosol_0. Succinate:(acceptor) oxidoreductase (EC 1.3.99.1), encoded by (kb|g.32082.CDS.4783) and (kb|g.32082.CDS.1165).

Cyanoamino acid metabolism
- L-Glutamate + L-3-Cyanoalanine ⇌ H2O + gamma-Glutamyl-beta-cyanoalanine in the cytosol_0. (5-Glutamyl)-peptide:amino-acid 5-glutamyltransferase (EC 2.3.2.2), encoded by kb|g.32082.CDS.5174.
- (Z)-Phenylacetaldehyde oxime ⇌ H2O + Benzyl cyanide in the cytosol_0. (Z)-phenylacetaldehyde-oxime hydro-lyase (EC 4.99.1.7), encoded by kb|g.32082.CDS.1372.

fructan biosynthesis
- 2 Sucrose ⇌ D-Glucose + 1F-beta-D-Fructosylsucrose in the cytosol_0. sucrose sucrose 1 beta D fructosyltransferase (EC 2.4.1.99), encoded by kb|g.32082.CDS.2156.

citrate lyase activation
- ATP + Dephospho-CoA ⇌ Adenine + 2'-(5''-triphosphoribosyl)-3'-dephospho-CoA in the cytosol_0. ATP 3 dephospho CoA 5 triphosphoribosyltransferase (EC 2.4.2.52, 2.7.8.25), encoded by kb|g.32082.CDS.1969.

Butirosin and neomycin biosynthesis
- NADH + FMN + 2 H+ → NAD + FMNH2 in the cytosol_0. FMNH2:NAD+ oxidoreductase (EC 1.5.1.-, 1.5.1.29, 1.5.1.39), encoded by kb|g.32082.CDS.972.

catechol degradation to beta-ketoadipate
- Muconolactone ⇌ H+ + cis,cis-Muconate in the cytosol_0. 2,5-Dihydro-5-oxofuran-2-acetate lyase (decyclizing) (EC 5.5.1.1), encoded by kb|g.32082.CDS.351.

superpathway of phospholipid biosynthesis I (bacteria)
- Glycerol-3-phosphate + strcoa → CoA + 1-octadecanoyl-sn-glycerol 3-phosphate in the cytosol_0. acyl CoA sn glycerol 3 phosphate 1 O acyltransferase (EC 2.3.1.15), encoded by (kb|g.32082.CDS.692) and (kb|g.32082.CDS.4956).

Clavulanic acid biosynthesis
- L-Arginine + Glyceraldehyde3-phosphate ⇌ Phosphate + H+ + L-N2-(2-Carboxyethyl)arginine in the cytosol_0. rxn03762 (EC 2.5.1.66), encoded by kb|g.32082.CDS.5251.

Synthesis and degradation of ketone bodies
- H2O + Acetyl-CoA + Acetoacetyl-CoA → CoA + H+ + HMG-CoA in the cytosol_0. acetyl CoA acetoacetyl CoA C acetyltransferase thioester hydrolysing carboxymethyl forming (EC 2.3.3.10, 4.1.3.5), encoded by kb|g.32082.CDS.3703.

Ether lipid metabolism
- CMP + 2 H+ + Plasmenylethanolamine ⇌ CDPethanolamine + 1-Alkenyl-2-acylglycerol in the cytosol_0. rxn07261 (EC 2.7.8.1), encoded by kb|g.32082.CDS.1320.
- CDPethanolamine + 1-Alkyl-2-acylglycerol ⇌ CMP + 2 H+ + 1-Alkyl-2-acylglycerophosphoethanolamine in the cytosol_0. CDPethanolamine 1 alkyl 2 acylglycerol ethanolaminephosphotransferase (EC 2.7.8.1), encoded by kb|g.32082.CDS.1320.

Lipoic acid metabolism
- ATP + Lipoate ⇌ PPi + Lipoyl-AMP in the cytosol_0. ATP:lipoate adenylyltransferase (EC 2.7.7.63), encoded by kb|g.32082.CDS.4851.

Isoquinoline alkaloid biosynthesis
- NADPH + 1,2-Dehydroreticuline ⇌ NADP + (R)-Reticuline in the cytosol_0. reticuline NADP oxidoreductase (EC 1.5.1.27), encoded by kb|g.32082.CDS.1850.

succinoglycan biosynthesis
- UDP-galactose + Undecaprenylphosphate ⇌ UMP + alpha-D-Galactosyl-diphosphoundecaprenol in the cytosol_0. UDP galactose:undecaprenyl-phosphate galactose phosphotransferase (EC 2.7.8.6), encoded by kb|g.32082.CDS.4394 or kb|g.32082.CDS.4249 or kb|g.32082.CDS.2552.

Indole alkaloid biosynthesis
- S-Adenosyl-L-methionine + 16-Methoxy-2,3-dihydro-3-hydroxytabersonine ⇌ S-Adenosyl-homocysteine + H+ + Deacetoxyvindoline in the cytosol_0. S Adenosyl L methionine 16 methoxy 2 3 dihydro 3 hydroxytabersonine N methyltransferase (EC 2.1.1.99), encoded by kb|g.32082.CDS.374.

2-deoxy-D-glucose 6-phosphate degradation
- H2O + 2-Deoxy-D-glucose 6-phosphate ⇌ Phosphate + H+ + 2-Deoxy-D-glucose in the cytosol_0. 2-Deoxy-D-glucose 6-phosphate phosphohydrolase (EC 3.1.3.68), encoded by kb|g.32082.CDS.5499.

superoxide radicals degradation
- 2 H+ + 2 O2- → O2 + H2O2 in the cytosol_0. Superoxide:superoxide oxidoreductase (EC 1.15.1.1), encoded by ((kb|g.32082.CDS.2861)) or ((kb|g.32082.CDS.4785)).

Polycyclic aromatic hydrocarbon degradation
- H2O + NAD + 1-Hydroxy-2-naphthaldehyde ⇌ NADH + 2 H+ + 1-Hydroxy-2-naphthoate in the cytosol_0. rxn03921 (EC 1.2.1.-), encoded by kb|g.32082.CDS.2730.
- H2O + NAD + o-Formylbenzoic acid ⇌ NADH + 2 H+ + Phthalate in the cytosol_0. 2 formylbenzoate NAD oxidoreductase (EC 1.2.1.78), encoded by kb|g.32082.CDS.2730.

Butanoate metabolism
- ACTN ⇌ (S)-Acetoin in the cytosol_0. Acetoin racemase (EC 5.1.2.4), encoded by kb|g.32082.CDS.2551.
- ATP + CoA + Acetoacetate → PPi + AMP + H+ + Acetoacetyl-CoA in the cytosol_0. Acetoacetate:CoA ligase (AMP-forming) (EC 6.2.1.16), encoded by kb|g.32082.CDS.4267 or kb|g.32082.CDS.713 or kb|g.32082.CDS.130 or kb|g.32082.CDS.3597 or kb|g.32082.CDS.5520 or kb|g.32082.CDS.4946 or kb|g.32082.CDS.3151 or kb|g.32082.CDS.2945 or kb|g.32082.CDS.5388 or kb|g.32082.CDS.4538 or kb|g.32082.CDS.5206 or kb|g.32082.CDS.2376 or kb|g.32082.CDS.312 or kb|g.32082.CDS.515 or kb|g.32082.CDS.2157.

Lipid A-core biosynthesis (E. coli K-12)
- ADP-L-glycero-D-manno-heptose + kdo2-lipid a + 3 H+ → heptosyl-kdo2-lipidA + ADP in the cytosol_0. heptosyltransferase I (LPS core synthesis) (EC 2.4.-.-), encoded by unknown gene.
- ADP-L-glycero-D-manno-heptose + heptosyl-kdo2-lipidA ⇌ ADP + heptosyl-heptosyl-kdo2-lipidA in the cytosol_0. heptosyltransferase II (LPS core synthesis) (EC 2.-.-.-), encoded by kb|g.32082.CDS.1159.

glycerol degradation V
- Phosphoenolpyruvate + Glycerone ⇌ Pyruvate + Glycerone-phosphate in the cytosol_0. Phosphoenolpyruvate:glycerone phosphotransferase (EC 2.7.1.121), encoded by ((kb|g.32082.CDS.3751)) or ((kb|g.32082.CDS.3751)) or ((kb|g.32082.CDS.3751)) or ((kb|g.32082.CDS.3845)) or ((kb|g.32082.CDS.3751)) or ((kb|g.32082.CDS.3617)).

erythro-tetrahydrobiopterin biosynthesis I
- 2 NADP + Tetrahydrobiopterin ⇌ 2 NADPH + 2 H+ + 6-Pyruvoyltetrahydropterin in the cytosol_0. rxn11742 (EC 1.1.1.153), encoded by kb|g.32082.CDS.4414.

formaldehyde oxidation II (glutathione-dependent)
- NADP + S-(Hydroxymethyl)glutathione ⇌ NADPH + H+ + S-Formylglutathione in the cytosol_0. S-(hydroxymethyl)glutathione:NADP+ oxidoreductase (EC 1.1.1.284), encoded by kb|g.32082.CDS.1035.

heterolactic fermentation
- NAD + 6-Phospho-D-gluconate ⇌ NADH + CO2 + D-Ribulose5-phosphate in the cytosol_0. rxn11040 (EC 1.1.1.343, 1.1.1.44), encoded by kb|g.32082.CDS.3978.

superpathway of phospholipid biosynthesis II (plants)
- CTP + N-Methylethanolamine phosphate ⇌ PPi + CDP-N-methylethanolamine in the cytosol_0. CTP:N-methylethanolamine-phosphate cytidylyltransferase (EC 2.7.7.57), encoded by kb|g.32082.CDS.1687.

ATP biosynthesis
- ADP [cytosol_0] + Phosphate [cytosol_0] + 4 H+ [extracellular_0] ⇌ H2O [cytosol_0] + ATP [cytosol_0] + 3 H+ [cytosol_0]. F1 ATPase (EC 3.6.3.14, 7.1.2.2), encoded by (kb|g.32082.CDS.1511) and (kb|g.32082.CDS.754) and (kb|g.32082.CDS.1154) and (kb|g.32082.CDS.1298) and (kb|g.32082.CDS.1123) and (kb|g.32082.CDS.212).

Chloroalkane and chloroalkene degradation
- H2O + Dichloromethane ⇌ Formaldehyde + 2 H+ + 2 Cl- in the cytosol_0. dichloromethane chloride lyase adding H2O chloride hydrolysing formaldehyde forming (EC 4.5.1.3), encoded by kb|g.32082.CDS.731 or kb|g.32082.CDS.5453 or kb|g.32082.CDS.5343 or kb|g.32082.CDS.5137 or kb|g.32082.CDS.2647 or kb|g.32082.CDS.3660 or kb|g.32082.CDS.214 or kb|g.32082.CDS.5526 or kb|g.32082.CDS.4777 or kb|g.32082.CDS.3193 or kb|g.32082.CDS.1704 or kb|g.32082.CDS.1879 or kb|g.32082.CDS.1045 or kb|g.32082.CDS.4062 or kb|g.32082.CDS.533 or kb|g.32082.CDS.2988.

adenosylcobalamin biosynthesis II (aerobic)
- S-Adenosyl-L-methionine + UroporphyrinogenIII ⇌ S-Adenosyl-homocysteine + H+ + Precorrin 1 in the cytosol_0. S-adenosyl-L-methionine:uroporphyrinogen-III C-methyltransferase (EC 2.1.1.107), encoded by kb|g.32082.CDS.4108 or kb|g.32082.CDS.1416 or kb|g.32082.CDS.4131.
- S-Adenosyl-L-methionine + Precorrin 1 ⇌ S-Adenosyl-homocysteine + Precorrin 2 in the cytosol_0. S-adenosyl-L-methionine:precorrin-1 C-methyltransferase (EC 2.1.1.107), encoded by kb|g.32082.CDS.4131 or kb|g.32082.CDS.4108 or kb|g.32082.CDS.1416.

D-Alanine metabolism
- L-Alanine ⇌ D-Alanine in the cytosol_0. alanine racemase (EC 5.1.1.1), encoded by kb|g.32082.CDS.1372.

Penicillin and cephalosporin biosynthesis
- H2O + Penam ⇌ H+ + Penicilloic acid in the cytosol_0. Penicillin hydrolase (EC 3.5.2.6), encoded by kb|g.32082.CDS.2547 or kb|g.32082.CDS.2199 or kb|g.32082.CDS.3832 or kb|g.32082.CDS.3929.

Caprolactam degradation
- H2O + O2 + Cyclohexanamine ⇌ NH3 + H2O2 + Cyclohexanone in the cytosol_0. Cyclohexylamine:oxygen oxidoreductase (deaminating) (EC 1.4.3.12), encoded by kb|g.32082.CDS.5525.

aerobic respiration I (cytochrome c)
- NADH + H+ + Ubiquinone-8 → NAD + Ubiquinol-8 in the cytosol_0. dihydronicotinamide adenine dinucleotide coenzyme Q reductase (EC 1.6.5.2, 1.6.5.3, 1.6.5.9), encoded by kb|g.32082.CDS.2758 or kb|g.32082.CDS.849 or kb|g.32082.CDS.3380 or kb|g.32082.CDS.4727 or kb|g.32082.CDS.1660.
- Succinate + Ubiquinone-8 ⇌ Fumarate + Ubiquinol-8 in the cytosol_0. fumarate reductase complex ie FRD involved in anaerobic respiration repressed in aerobic respiration (EC 1.3.5.1, 1.3.99.1), encoded by ((kb|g.32082.CDS.1165)) or ((kb|g.32082.CDS.4783) and (kb|g.32082.CDS.1165)).

4-hydroxyphenylacetate degradation
- H+ + 5-Carboxy-2-oxohept-3-enedioate ⇌ CO2 + 2-Oxohept-3-enedioate in the cytosol_0. 5-Oxopent-3-ene-1,2,5-tricarboxylate carboxy-lyase (EC 4.1.1.68), encoded by kb|g.32082.CDS.4971.

vancomycin resistance I
- H2O + Ala-Ala ⇌ 2 D-Alanine in the cytosol_0. D-Ala-D-Ala dipeptidase (EC 3.4.13.22, 3.4.17.14), encoded by kb|g.32082.CDS.4796.

Toluene degradation
- NAD + (Hydroxymethylphenyl)succinyl-CoA ⇌ NADH + H+ + Benzoylsuccinyl-CoA in the cytosol_0. (3S)-3-Hydroxyacyl-CoA:NAD+ oxidoreductase (EC 1.1.1.35), encoded by kb|g.32082.CDS.1752.

Sphingolipid metabolism
- UDP-glucose + Ceramide ⇌ UDP + Glucocerebroside in the cytosol_0. UDPglucose:N-acylsphingosine D-glucosyltransferase (EC 2.4.1.80), encoded by kb|g.32082.CDS.2134.

ophiobolin F biosynthesis
- Isopentenyldiphosphate + Geranylgeranyl diphosphate → PPi + H+ + pendp in the cytosol_0. geranylgeranyl diphosphate isopentenyl diphosphate transtransferase (EC 2.5.1.81), encoded by kb|g.32082.CDS.1851.

Sulfur metabolism
- 3-phosphoadenylylsulfate + trdrd → Adenosine 3-5-bisphosphate + H+ + Sulfite + trdox in the cytosol_0. adenosine 3 5 bisphosphate sulfite oxidized thioredoxin oxidoreductase 3 phosphoadenosine 5 phosphosulfate forming (EC 1.8.4.8), encoded by kb|g.32082.CDS.3711.

enterobacterial common antigen biosynthesis
- UDP-N-acetylglucosamine + Undecaprenylphosphate ⇌ UMP + Undecaprenyl diphospho N-acetyl-glucosamine in the cytosol_0. UDP N acetyl D glucosamine undecaprenyl phosphate N acetyl D glucosamine phosphotransferase (EC 2.7.8.33), encoded by kb|g.32082.CDS.578.

Fluorobenzoate degradation
- NADH + 2-Bromomaleylacetate ⇌ NAD + HBr + Maleylacetate in the cytosol_0. 2-maleylacetate:NAD+ oxidoreductase (EC 1.3.1.32), encoded by kb|g.32082.CDS.2671.

Selenocompound metabolism
- H2O + ATP + Selenide ⇌ Phosphate + AMP + 2 H+ + Selenophosphate in the cytosol_0. ATP:selenide, water phosphotransferase (EC 2.7.9.3), encoded by kb|g.32082.CDS.737.

pyruvate fermentation to hexanol (engineered)
- NADH + H+ + (2E)-Hexenoyl-CoA → NAD + Hexanoyl-CoA in the cytosol_0. trans 2 hexenoyl CoA reductase NAD (EC 1.3.1.44), encoded by kb|g.32082.CDS.647.

Zeatin biosynthesis
- ATP + DMAPP ⇌ PPi + H+ + Isopentenyl-ATP in the cytosol_0. 2-Isopentenyl-diphosphate:ATP delta2-isopentenyltransferase (EC 2.5.1.-, 2.5.1.112), encoded by kb|g.32082.CDS.2849.
- ADP + DMAPP ⇌ PPi + H+ + Isopentenyl-ADP in the cytosol_0. 2-Isopentenyl-diphosphate:ADP delta2-isopentenyltransferase (EC 2.5.1.-, 2.5.1.112), encoded by kb|g.32082.CDS.2849.

pyruvate to cytochrome bo oxidase electron transfer
- H2O + Pyruvate + Ubiquinone-8 → CO2 + Acetate + Ubiquinol-8 in the cytosol_0. pyruvic cytochrome b1 dehydrogenase (EC 1.2.2.2, 1.2.5.1), encoded by kb|g.32082.CDS.3489.

long-chain fatty acid activation
- ATP + CoA + ocdca → PPi + AMP + H+ + strcoa in the cytosol_0. acyl coenzyme A ligase (EC 6.2.1.3), encoded by kb|g.32082.CDS.713 or kb|g.32082.CDS.4267 or kb|g.32082.CDS.5520 or kb|g.32082.CDS.130 or kb|g.32082.CDS.3597 or kb|g.32082.CDS.3151 or kb|g.32082.CDS.4946 or kb|g.32082.CDS.2945 or kb|g.32082.CDS.4538 or kb|g.32082.CDS.5388 or kb|g.32082.CDS.2376 or kb|g.32082.CDS.5206 or kb|g.32082.CDS.515 or kb|g.32082.CDS.312 or kb|g.32082.CDS.2157.
- ATP + CoA + Myristic acid → PPi + AMP + H+ + Myristoyl-CoA in the cytosol_0. acyl coenzyme A ligase (EC 6.2.1.3), encoded by kb|g.32082.CDS.4538 or kb|g.32082.CDS.5388 or kb|g.32082.CDS.2376 or kb|g.32082.CDS.5206 or kb|g.32082.CDS.515 or kb|g.32082.CDS.312 or kb|g.32082.CDS.2157 or kb|g.32082.CDS.713 or kb|g.32082.CDS.4267 or kb|g.32082.CDS.5520 or kb|g.32082.CDS.130 or kb|g.32082.CDS.3597 or kb|g.32082.CDS.3151 or kb|g.32082.CDS.4946 or kb|g.32082.CDS.2945.

L-lysine biosynthesis V
- NADPH + H+ + N2-Acetyl-L-aminoadipyl-delta-phosphate → NADP + Phosphate + N2-Acetyl-L-aminoadipate semialdehyde in the cytosol_0. rxn04658 (EC 1.2.1.-), encoded by kb|g.32082.CDS.2730.

Sesquiterpenoid and triterpenoid biosynthesis
- Farnesyldiphosphate ⇌ PPi + H+ + alpha-Farnesene in the cytosol_0. 2E 6E farnesyl diphosphate lyase 3E 6E alpha farnesene forming (EC 4.2.3.46), encoded by kb|g.32082.CDS.556.

Atrazine degradation
- H2O + Biuret ⇌ NH3 + Allophanate in the cytosol_0. biuret amidohydrolase (EC 3.5.1.84), encoded by kb|g.32082.CDS.2054 or kb|g.32082.CDS.3424.

Aminobenzoate degradation
- H2O + 4-Nitrophenyl phosphate → Phosphate + PNP in the cytosol_0. 4-Nitrophenyl phosphate phosphohydrolase (EC 3.1.3.1, 3.1.3.2, 3.1.3.41), encoded by kb|g.32082.CDS.2606 or kb|g.32082.CDS.1971 or kb|g.32082.CDS.4737 or kb|g.32082.CDS.5325 or kb|g.32082.CDS.5355 or kb|g.32082.CDS.2526 or kb|g.32082.CDS.146 or kb|g.32082.CDS.2058 or kb|g.32082.CDS.156 or kb|g.32082.CDS.1446 or kb|g.32082.CDS.2369 or kb|g.32082.CDS.1833.

superpathway of histidine, purine, and pyrimidine biosynthesis
- S-Dihydroorotate + Ubiquinone-8 → Orotate + Ubiquinol-8 in the cytosol_0. S dihydroorotate quinone oxidoreductase (EC 1.3.3.1, 1.3.5.2), encoded by kb|g.32082.CDS.2965.

L-cysteine degradation III
- HCN + Mercaptopyruvate ⇌ Pyruvate + H+ + Thiocyanate in the cytosol_0. 3-mercaptopyruvate:cyanide sulfurtransferase (EC 2.8.1.2), encoded by kb|g.32082.CDS.3534.

superpathway of purine nucleotides de novo biosynthesis II
- ATP + Formate + GAR → ADP + Phosphate + H+ + N-Formyl-GAR in the cytosol_0. glycinamide ribonucleotide transformylase (EC 2.1.2.-), encoded by kb|g.32082.CDS.2679.

pentose phosphate pathway (oxidative branch) I
- NADP + D-glucose-6-phosphate ⇌ NADPH + H+ + 6-phospho-D-glucono-1-5-lactone in the cytosol_0. D glucose 6 phosphate NADP 1 oxidoreductase (EC 1.1.1.363, 1.1.1.49), encoded by kb|g.32082.CDS.53.

sorbitol biosynthesis II
- D-Glucose + D-Fructose ⇌ Gluconolactone + Sorbitol in the cytosol_0. D-Glucose:D-fructose oxidoreductase (EC 1.1.99.28), encoded by kb|g.32082.CDS.428.

2'-deoxymugineic acid phytosiderophore biosynthesis
- 3 S-Adenosyl-L-methionine ⇌ 4 H+ + 3 5-Methylthioadenosine + Nicotianamine in the cytosol_0. S adenosyl L methionine S adenosyl L methionine 3 amino 3 carboxypropyltransferase (EC 2.5.1.43), encoded by kb|g.32082.CDS.2314 or kb|g.32082.CDS.5039 or kb|g.32082.CDS.1312.

L-isoleucine degradation I
- 3MOP + CoA + NAD → CO2 + 2-Methylbutyryl-CoA + NADH in the cytosol_0. S 3 methyl 2 oxopentanoate NAD 2 oxidoreductase CoA methylbutanoylating (EC 1.2.1.-, 1.2.1.25), encoded by unknown gene.

L-leucine degradation I
- CoA + NAD + 4MOP → NADH + Isovaleryl-CoA + CO2 in the cytosol_0. 4 methyl 2 oxopentanoate NAD oxidoreductase CoA mehtylpropanoylating (EC 1.2.1.25), encoded by unknown gene.

D-arabinose degradation II
- D-Ribulose → D-Arabinose in the cytosol_0. D arabinose aldose ketose isomerase (EC 5.3.1.3), encoded by unknown gene.